Coxiella_burnetii_RSA_493_SEED_model (dengxiao01/model_contorl): Glycolysis / Gluconeogenesis
Organism: Coxiella burnetii RSA 493
12 reactions and 12 genes.
The model file names no subsystems; reactions are grouped by the subsystem or pathway that their identifiers have in BiGG, VMH, KEGG or MetaCyc, so a group may be only a fragment of its pathway.

1. mnxr145928c3, EC 1.2.4.1
   (R)-lipoamide + 2-(1-hydroxyethyl)thiamine diphosphate <-> thiamine diphosphate + (R)-S(6)-acetyldihydrolipoamide  (cytoplasm)
   Genes: peg.441
   MetaNetX MNXR145928

2. mnxr189782c3, EC 2.3.1.12, 2.3.1.168
   acetyl-CoA + (R)-dihydrolipoamide <-> CoA + (R)-S(6)-acetyldihydrolipoamide  (cytoplasm)
   Genes: peg.442
   Rhea 33151, 33152; MetaNetX MNXR189782

3. mnxr145952c3, EC 2.7.1.11
   beta-D-fructose 1,6-bisphosphate + H(+) + ADP <-> beta-D-fructose 6-phosphate + ATP  (cytoplasm)
   Genes: peg.1210 or peg.327
   Rhea 16109, 16110; KEGG R00756, R04779; MetaNetX MNXR145952

4. mnxr191975c3, EC 5.3.1.9
   D-glucose 6-phosphate <-> beta-D-fructose 6-phosphate  (cytoplasm)
   Genes: peg.812
   KEGG R00771; MetaNetX MNXR191975

5. mnxr191976c3, EC 5.3.1.9
   beta-D-glucose 6-phosphate <-> beta-D-fructose 6-phosphate  (cytoplasm)
   Genes: peg.812
   KEGG R03321; MetaNetX MNXR191976

6. mnxr145962c3, EC 5.4.2.2, 5.4.2.5
   D-glucose 6-phosphate <-> alpha-D-glucose 1-phosphate  (cytoplasm)
   Genes: peg.281
   KEGG R08639; MetaNetX MNXR145962

7. mnxr191159c3, EC 2.7.2.10, 2.7.2.3
   (2R)-3-phospho-glyceroyl phosphate + ADP <-> ATP + (2R)-3-phosphoglycerate  (cytoplasm)
   Genes: peg.1706
   Rhea 14801, 14802; KEGG R01512; MetaNetX MNXR191159

8. mnxr191943c3, EC 1.2.1.12, 1.2.1.13, 1.2.1.59
   NADH + (2R)-3-phospho-glyceroyl phosphate + H(+) <-> D-glyceraldehyde 3-phosphate + NAD(+) + phosphate  (cytoplasm)
   Genes: peg.1707
   Rhea 10300, 10301; KEGG R01061; MetaNetX MNXR191943

9. mnxr146574c3, EC 5.3.1.1
   D-glyceraldehyde 3-phosphate <-> dihydroxyacetone phosphate  (cytoplasm)
   Genes: peg.1377
   Rhea 18585, 18586; KEGG R01015; MetaNetX MNXR146574

10. mnxr95410c3, EC 3.6.1.7
   (2R)-3-phospho-glyceroyl phosphate + H2O -> H(+) + (2R)-3-phosphoglycerate + phosphate  (cytoplasm)
   Genes: peg.1914
   KEGG R01515; MetaNetX MNXR95410

11. mnxr97932c3, EC 4.2.1.11
   (2R)-2-phosphoglycerate <-> phosphoenolpyruvate + H2O  (cytoplasm)
   Genes: peg.1600
   Rhea 10164, 10165; KEGG R00658; MetaNetX MNXR97932

12. mnxr103371c3, EC 2.7.1.40
   H(+) + ADP + phosphoenolpyruvate <-> pyruvate + ATP  (cytoplasm)
   Genes: peg.1705
   Rhea 18157, 18158; KEGG R00200; MetaNetX MNXR103371

Genes: peg.1705, peg.441, peg.1210, peg.327, peg.281, peg.1377, peg.442, peg.1706, peg.1707, peg.812, peg.1914, peg.1600